Fatty acid biosynthesis in an organism or community that the file does not name
Subsystem of bin4.mdl (vicru93/Community-scale-metabolic-modelling-in-AD), a genome-scale metabolic model of an organism or community that the file does not name. It holds 27 reactions and 14 genes.
The model file names no subsystems; reactions are grouped by the subsystem or pathway that their identifiers have in BiGG, VMH, KEGG or MetaCyc, so a group may be only a fragment of its pathway.

reaction | equation | compartment | EC | gene rule | PMID
rxn05334_c0: (3R)-3-Hydroxybutanoyl-[acyl-carrier-protein] hydro-lyase | (R)-3-Hydroxyoctanoyl-[acyl-carrier protein] <-> H2O + (2E)-Octenoyl-[acp] | cytosol | 4.2.1.61, 4.2.1.59, 2.3.1.85, 4.2.1.58, 2.3.1.86 | bin4.fa_assembly.RAST.CDS.358 and bin4.fa_assembly.RAST.CDS.358_mRNA | -
rxn05329_c0: (3R)-3-Hydroxybutanoyl-[acyl-carrier-protein] hydro-lyase | (R)-3-Hydroxybutanoyl-[acyl-carrier protein] <-> H2O + But-2-enoyl-[acyl-carrier protein] | cytosol | 4.2.1.58 | bin4.fa_assembly.RAST.CDS.358 and bin4.fa_assembly.RAST.CDS.358_mRNA | -
rxn05335_c0: (3R)-3-Hydroxypalmitoyl-[acyl-carrier-protein] hydro-lyase | HMA <-> H2O + (2E)-Tetradecenoyl-[acp] | cytosol | 2.3.1.85, 4.2.1.61, 4.2.1.59, 2.3.1.86 | bin4.fa_assembly.RAST.CDS.358 and bin4.fa_assembly.RAST.CDS.358_mRNA | -
rxn05336_c0: (3R)-3-Hydroxypalmitoyl-[acyl-carrier-protein]:NADP+ oxidoreductase | NADP + R-3-hydroxypalmitoyl-acyl-carrierprotein- <-> NADPH + 3-oxohexadecanoyl-acp | cytosol | 2.3.1.85, 1.1.1.100, 2.3.1.86 | bin4.fa_assembly.RAST.CDS.356 | -
rxn05340_c0: (3R)-3-Hydroxydodecanoyl-[acyl-carrier-protein]:NADP+ oxidoreductase | NADP + D-3-Hydroxydodecanoyl-[acp] <-> NADPH + 3-oxododecanoyl-acp | cytosol | 2.3.1.85, 1.1.1.100, 2.3.1.86 | bin4.fa_assembly.RAST.CDS.356 | -
rxn05338_c0: (3R)-3-Hydroxydecanoyl-[acyl-carrier-protein]:NADP+ oxidoreductase | NADP + (R)-3-Hydroxydecanoyl-[acyl-carrier protein] <-> NADPH + H+ + 3-oxodecanoyl-acp | cytosol | 2.3.1.85, 1.1.1.100, 2.3.1.86 | bin4.fa_assembly.RAST.CDS.356 | -
rxn05337_c0: (3R)-3-Hydroxyhexanoyl-[acyl-carrier-protein]:NADP+ oxidoreductase | NADP + D-3-Hydroxyhexanoyl-[acp] <-> NADPH + 3-Oxohexanoyl-[acp] | cytosol | 2.3.1.85, 1.1.1.100, 2.3.1.86 | bin4.fa_assembly.RAST.CDS.356 | -
rxn09450_c0: fatty-acid--CoA ligase (hexadecenoate), peroxisomal | ATP + CoA + hexadecenoate -> PPi + AMP + Hexadecenoyl-CoA | cytosol | - | bin4.fa_assembly.RAST.CDS.612 and bin4.fa_assembly.RAST.CDS.402_mRNA and bin4.fa_assembly.RAST.CDS.402 and bin4.fa_assembly.RAST.CDS.612_mRNA and bin4.fa_assembly.RAST.CDS.11 and bin4.fa_assembly.RAST.CDS.11_mRNA | -
rxn05330_c0: (3R)-3-Hydroxybutanoyl-[acyl-carrier-protein] hydro-lyase | D-3-Hydroxyhexanoyl-[acp] <-> H2O + (2E)-Hexenoyl-[acp] | cytosol | 2.3.1.85, 4.2.1.58, 2.3.1.86, 4.2.1.59 | bin4.fa_assembly.RAST.CDS.358 and bin4.fa_assembly.RAST.CDS.358_mRNA | -
rxn05339_c0: (3R)-3-Hydroxybutanoyl-[acyl-carrier protein]:NADP+ oxidoreductase | NADP + (R)-3-Hydroxybutanoyl-[acyl-carrier protein] <-> NADPH + Acetoacetyl-ACP | cytosol | 2.3.1.85, 1.1.1.100, 2.3.1.86 | bin4.fa_assembly.RAST.CDS.356 | -
rxn00947_c0: Palmitate:CoA ligase (AMP-forming) | ATP + CoA + Palmitate -> PPi + AMP + H+ + Palmitoyl-CoA | cytosol | 6.2.1.3 | bin4.fa_assembly.RAST.CDS.612 and bin4.fa_assembly.RAST.CDS.402_mRNA and bin4.fa_assembly.RAST.CDS.402 and bin4.fa_assembly.RAST.CDS.612_mRNA and bin4.fa_assembly.RAST.CDS.11 and bin4.fa_assembly.RAST.CDS.11_mRNA | -
rxn05342_c0: (3R)-3-Hydroxytetradecanoyl-[acyl-carrier-protein]:NADP+ oxidoreductase | NADP + HMA <-> NADPH + 3-oxotetradecanoyl-acp | cytosol | 2.3.1.85, 1.1.1.100, 2.3.1.86 | bin4.fa_assembly.RAST.CDS.356 | -
rxn05331_c0: (3R)-3-Hydroxybutanoyl-[acyl-carrier-protein] hydro-lyase | D-3-Hydroxydodecanoyl-[acp] <-> H2O + (2E)-Dodecenoyl-[acp] | cytosol | 4.2.1.61, 4.2.1.59, 2.3.1.85, 4.2.1.58, 4.2.1.60, 2.3.1.86 | bin4.fa_assembly.RAST.CDS.358 and bin4.fa_assembly.RAST.CDS.358_mRNA | -
rxn05324_c0: Dodecanoyl-[acyl-carrier protein]:malonyl-CoA C-acyltransferase(decarboxylating, oxoacyl- and enoyl-reducing) | NADH + 2 H+ + (2E)-Dodecenoyl-[acp] -> NAD + Dodecanoyl-ACP | cytosol | 1.3.1.9, 2.3.1.86 | - | -
rxn05345_c0: dodecanoyl-[acyl-carrier-protein]:malonyl-[acyl-carrier-protein] C-acyltransferase (decarboxylating) | Dodecanoyl-ACP + Malonyl-acyl-carrierprotein- -> CO2 + 3-oxotetradecanoyl-acp + ACP | cytosol | 2.3.1.41, 2.3.1.180, 2.3.1.179, 2.3.1.85, 2.3.1.86 | bin4.fa_assembly.RAST.CDS.357_mRNA and bin4.fa_assembly.RAST.CDS.357 | -
rxn05465_c0: Malonyl-CoA:[acyl-carrier-protein] S-malonyltransferase | H+ + Malonyl-CoA + ACP <-> CoA + Malonyl-acyl-carrierprotein- | cytosol | 2.3.1.85, 2.3.1.39, 2.3.1.86 | bin4.fa_assembly.RAST.CDS.313_mRNA and bin4.fa_assembly.RAST.CDS.313 | -
rxn05346_c0: butyryl-[acyl-carrier protein]:malonyl-[acyl-carrier-protein] C-acyltransferase (decarboxylating) | Butyryl-ACP + Malonyl-acyl-carrierprotein- -> CO2 + 3-Oxohexanoyl-[acp] + ACP | cytosol | 2.3.1.41, 2.3.1.180, 2.3.1.179, 2.3.1.85, 2.3.1.86 | bin4.fa_assembly.RAST.CDS.357_mRNA and bin4.fa_assembly.RAST.CDS.357 | -
rxn05349_c0: acetyl-CoA:[acyl-carrier-protein] S-acetyltransferase | Acetyl-CoA + ACP <-> CoA + Acetyl-ACP | cytosol | 2.3.1.38, 2.3.1.180, 2.3.1.179, 2.3.1.85, 2.3.1.86 | bin4.fa_assembly.RAST.CDS.313_mRNA and bin4.fa_assembly.RAST.CDS.313 | -
rxn05347_c0: Acyl-[acyl-carrier-protein]:malonyl-[acyl-carrier-protein] C-acyltransferase (decarboxylating) | Malonyl-acyl-carrierprotein- + Acetyl-ACP -> CO2 + Acetoacetyl-ACP + ACP | cytosol | 2.3.1.41, 2.3.1.180, 2.3.1.179, 2.3.1.85, 2.3.1.86 | bin4.fa_assembly.RAST.CDS.357_mRNA and bin4.fa_assembly.RAST.CDS.357 | -
rxn05350_c0: hexanoyl-[acyl-carrier protein]:malonyl-[acyl-carrier-protein] C-acyltransferase (decarboxylating) | H+ + Hexanoyl-ACP + Malonyl-acyl-carrierprotein- -> CO2 + 3-oxooctanoyl-acp + ACP | cytosol | 2.3.1.41, 2.3.1.180, 2.3.1.179, 2.3.1.85, 2.3.1.86 | bin4.fa_assembly.RAST.CDS.357_mRNA and bin4.fa_assembly.RAST.CDS.357 | -
rxn05341_c0: (3R)-3-Hydroxyoctanoyl-[acyl-carrier-protein]:NADP+ oxidoreductase | NADP + (R)-3-Hydroxyoctanoyl-[acyl-carrier protein] <-> NADPH + H+ + 3-oxooctanoyl-acp | cytosol | 2.3.1.85, 1.1.1.100, 2.3.1.86 | bin4.fa_assembly.RAST.CDS.356 | -
rxn05348_c0: Decanoyl-[acyl-carrier protein]:malonyl-[acyl-carrier-protein] C-acyltransferase (decarboxylating) | Decanoyl-ACP + Malonyl-acyl-carrierprotein- -> CO2 + 3-oxododecanoyl-acp + ACP | cytosol | 2.3.1.41, 2.3.1.180, 2.3.1.179, 2.3.1.85, 2.3.1.86 | bin4.fa_assembly.RAST.CDS.357_mRNA and bin4.fa_assembly.RAST.CDS.357 | -
rxn05344_c0: Tetradecanoyl-[acyl-carrier protein]:malonyl-[acyl-carrier-protein] C-acyltransferase (decarboxylating) | Myristoyl-ACP + Malonyl-acyl-carrierprotein- -> CO2 + 3-oxohexadecanoyl-acp + ACP | cytosol | 2.3.1.41, 2.3.1.180, 2.3.1.179, 2.3.1.85, 2.3.1.86 | bin4.fa_assembly.RAST.CDS.357_mRNA and bin4.fa_assembly.RAST.CDS.357 | -
rxn05343_c0: Octanoyl-[acyl-carrier protein]:malonyl-[acyl-carrier-protein] C-acyltransferase (decarboxylating) | Octanoyl-ACP + Malonyl-acyl-carrierprotein- -> CO2 + 3-oxodecanoyl-acp + ACP | cytosol | 2.3.1.41, 2.3.1.180, 2.3.1.179, 2.3.1.85, 2.3.1.86 | bin4.fa_assembly.RAST.CDS.357_mRNA and bin4.fa_assembly.RAST.CDS.357 | -
rxn00533_c0: Acetyl-CoA:carbon-dioxide ligase (ADP-forming) | ATP + Acetyl-CoA + H2CO3 -> ADP + Phosphate + H+ + Malonyl-CoA | cytosol | 6.4.1.2 | bin4.fa_assembly.RAST.CDS.442 or bin4.fa_assembly.RAST.CDS.442 | -
rxn05332_c0: (3R)-3-Hydroxypalmitoyl-[acyl-carrier-protein] hydro-lyase | R-3-hydroxypalmitoyl-acyl-carrierprotein- <-> H2O + (2E)-Hexadecenoyl-[acp] | cytosol | 2.3.1.85, 4.2.1.61, 2.3.1.86 | bin4.fa_assembly.RAST.CDS.358 and bin4.fa_assembly.RAST.CDS.358_mRNA | -
rxn05333_c0: (3R)-3-Hydroxybutanoyl-[acyl-carrier-protein] hydro-lyase | (R)-3-Hydroxydecanoyl-[acyl-carrier protein] <-> H2O + H+ + (2E)-Decenoyl-[acp] | cytosol | 4.2.1.61, 2.3.1.85, 4.2.1.58, 4.2.1.60, 2.3.1.86 | bin4.fa_assembly.RAST.CDS.358 and bin4.fa_assembly.RAST.CDS.358_mRNA | -